One subsystem of Leptolyngbya_sp.O-77 (paromita98/RECONSTRUCTION-OF-GENOME-SCALE-METABOLIC-MODEL), a genome-scale metabolic model of an organism or community that the file does not name: 7 reactions and 11 genes.

1. 3-aminopropanal:NAD+ oxidoreductase, EC 1.2.1.5
   2 H+ + NADH + beta-Alanine <-> H2O + NAD + 3-Aminopropanal  (cytosol)
   Genes: NZ_AP017367_1_1610147_1608759 or NZ_AP017367_1_2937653_2939086 or NZ_AP017367_1_3377051_3378466 or NZ_AP017367_1_3406301_3404772 or NZ_AP017367_1_834844_833453

2. putrescine:2-oxoglutarate aminotransferase, EC 2.6.1.82
   2-Oxoglutarate + Putrescine -> L-Glutamate + 4-Aminobutanal  (cytosol)
   Genes: NZ_AP017367_1_4855009_4853891

3. 5-Aminopentanoate:2-oxoglutarate aminotransferase, EC 2.6.1.48
   2-Oxoglutarate + 5-Aminopentanoate <-> L-Glutamate + 5-Oxopentanoate  (cytosol)
   Genes: NZ_AP017367_1_4855117_4853894

4. glutarate-semialdehyde:NAD+ oxidoreductase, EC 1.2.1.20
   H2O + NAD + 5-Oxopentanoate <-> 2 H+ + NADH + Glutarate  (cytosol)
   Genes: NZ_AP017367_1_1610147_1608759 or NZ_AP017367_1_2937659_2939098 or NZ_AP017367_1_3377045_3378466 or NZ_AP017367_1_3406301_3404772 or NZ_AP017367_1_834856_833459

5. 4-aminobutanal:NAD+ 1-oxidoreductase, EC 1.2.1.19, 1.5.1.35
   H2O + NAD + 4-Aminobutanal -> 2 H+ + NADH + GABA  (cytosol)
   Genes: NZ_AP017367_1_1610147_1608759 or NZ_AP017367_1_2937653_2939086 or NZ_AP017367_1_3377048_3378463 or NZ_AP017367_1_3406301_3404772 or NZ_AP017367_1_834844_833453

6. rxn05118, EC 2.6.1.82
   4-Aminobutanal <-> H2O + 1-Pyrroline  (cytosol)
   Genes: NZ_AP017367_1_4855009_4853891

7. 1-pyrroline dehydrogenase, EC 1.2.1.19, 1.5.1.35
   2 H2O + NAD + 1-Pyrroline -> 2 H+ + NADH + GABA  (cytosol)
   Genes: NZ_AP017367_1_3377045_3378466 or NZ_AP017367_1_834844_833453

Genes: NZ_AP017367_1_1610147_1608759, NZ_AP017367_1_2937653_2939086, NZ_AP017367_1_3377051_3378466, NZ_AP017367_1_3406301_3404772, NZ_AP017367_1_834844_833453, NZ_AP017367_1_4855009_4853891, NZ_AP017367_1_4855117_4853894, NZ_AP017367_1_2937659_2939098, NZ_AP017367_1_3377045_3378466, NZ_AP017367_1_834856_833459, NZ_AP017367_1_3377048_3378463

Subsystem: L-lysine degradation X